AGORA2 Moraxella catarrhalis 101P30B1: Peptide metabolism
Organism: Moraxella catarrhalis 101P30B1
18 reactions and 4 genes.
Reactions are grouped by the subsystem they have in other AGORA2 strains.

1. Hydrolysis of L-alanyl-L-aspartate, EC 3.4.11.23
   L-alanyl-L-aspartate + H2O <=> L-alanine + L-aspartate  (cytoplasm)
   Genes: E9Y_RS06860 or E9Y_RS04430 or E9Y_RS06305 or E9Y_RS00280
   MetaNetX MNXR63966

2. Hydrolysis of L-alanyl-L-glutamine, EC 3.4.11.23
   L-alanyl-L-glutamine + H2O <=> L-alanine + L-glutamine  (cytoplasm)
   Genes: E9Y_RS06860 or E9Y_RS04430 or E9Y_RS06305 or E9Y_RS00280
   MetaNetX MNXR63967

3. Hydrolysis of L-alanyl-L-glutamate, EC 3.4.11.23
   L-alanyl-L-glutamate + H2O <=> L-alanine + L-glutamate  (cytoplasm)
   Genes: E9Y_RS06860 or E9Y_RS04430 or E9Y_RS06305 or E9Y_RS00280
   MetaNetX MNXR46338

4. Hydrolysis of L-alanylglycine, EC 3.4.11.23
   L-alanylglycine + H2O <=> L-alanine + Glycine  (cytoplasm)
   Genes: E9Y_RS06860 or E9Y_RS04430 or E9Y_RS06305 or E9Y_RS00280
   MetaNetX MNXR63968

5. Hydrolysis of L-alanyl-L-histidine, EC 3.4.11.23
   L-alanyl-L-histidine + H2O <=> L-alanine + L-histidine  (cytoplasm)
   Genes: E9Y_RS06860 or E9Y_RS04430 or E9Y_RS06305 or E9Y_RS00280
   MetaNetX MNXR63969

6. Hydrolysis of L-alanyl-L-leucine, EC 3.4.11.23
   L-alanyl-L-leucine + H2O <=> L-alanine + L-leucine  (cytoplasm)
   Genes: E9Y_RS06860 or E9Y_RS04430 or E9Y_RS06305 or E9Y_RS00280
   MetaNetX MNXR14387

7. Hydrolysis of L-alanyl-L-threonine, EC 3.4.11.23
   L-alanyl-L-threonine + H2O <=> L-alanine + L-threonine  (cytoplasm)
   Genes: E9Y_RS06860 or E9Y_RS04430 or E9Y_RS06305 or E9Y_RS00280
   MetaNetX MNXR80879

8. Hydrolysis of L-methionyl-L-alanine, EC 3.4.11.23
   H2O + L-methionyl-L-alanine <=> L-alanine + L-methionine  (cytoplasm)
   Genes: E9Y_RS06860 or E9Y_RS04430 or E9Y_RS06305 or E9Y_RS00280
   MetaNetX MNXR80876

9. Hydrolysis of Glycyl-L-methionine, EC 3.4.11.23
   Glycyl-L-methionine + H2O <=> Glycine + L-methionine  (cytoplasm)
   Genes: E9Y_RS06860 or E9Y_RS04430 or E9Y_RS06305 or E9Y_RS00280
   MetaNetX MNXR63965

10. Hydrolysis of Glycyl-L-asparagine, EC 3.4.11.23
   Glycyl-L-asparagine + H2O <=> L-asparagine + Glycine  (cytoplasm)
   Genes: E9Y_RS06860 or E9Y_RS04430 or E9Y_RS06305 or E9Y_RS00280
   MetaNetX MNXR63971

11. Hydrolysis of Glycyl-L-aspartate, EC 3.4.11.23
   Glycyl-L-aspartate + H2O <=> L-aspartate + Glycine  (cytoplasm)
   Genes: E9Y_RS06860 or E9Y_RS04430 or E9Y_RS06305 or E9Y_RS00280
   MetaNetX MNXR63975

12. Hydrolysis of Glycyl-L-glutamine, EC 3.4.11.23
   Glycyl-L-glutamine + H2O <=> L-glutamine + Glycine  (cytoplasm)
   Genes: E9Y_RS06860 or E9Y_RS04430 or E9Y_RS06305 or E9Y_RS00280
   MetaNetX MNXR63972

13. Hydrolysis of Glycyl-L-glutamate, EC 3.4.11.23
   Glycyl-L-glutamate + H2O <=> L-glutamate + Glycine  (cytoplasm)
   Genes: E9Y_RS06860 or E9Y_RS04430 or E9Y_RS06305 or E9Y_RS00280
   MetaNetX MNXR63973

14. Hydrolysis of Glycylleucine, EC 3.4.11.2
   Glycylleucine + H2O <=> Glycine + L-leucine  (cytoplasm)
   Genes: E9Y_RS06860 or E9Y_RS04430 or E9Y_RS06305 or E9Y_RS00280
   MetaNetX MNXR100349

15. Hydrolysis of Glycylphenylalanine, EC 3.4.11.2
   Glycylphenylalanine + H2O <=> Glycine + L-phenylalanine  (cytoplasm)
   Genes: E9Y_RS06860 or E9Y_RS04430 or E9Y_RS06305 or E9Y_RS00280
   MetaNetX MNXR100357

16. Hydrolysis of Prolylglycine, EC 3.4.13.18
   Glycylproline + H2O <=> Glycine + L-proline  (cytoplasm)
   Genes: E9Y_RS06860 or E9Y_RS04430 or E9Y_RS06305 or E9Y_RS00280
   MetaNetX MNXR100360

17. Hydrolysis of Glycyl-L-tyrosine, EC 3.4.11.23
   Glycyl-L-tyrosine + H2O <=> Glycine + L-tyrosine  (cytoplasm)
   Genes: E9Y_RS06860 or E9Y_RS04430 or E9Y_RS06305 or E9Y_RS00280
   MetaNetX MNXR29607

18. Gly-Cys aminopeptidase
   Gly-Cys + H2O => L-cysteine + Glycine  (cytoplasm)
   Genes: E9Y_RS06860 or E9Y_RS04430 or E9Y_RS06305 or E9Y_RS00280
   MetaNetX MNXR29604

Genes: E9Y_RS06860, E9Y_RS04430, E9Y_RS06305, E9Y_RS00280